AGORA2 Escherichia coli 174750: Valine, leucine, and isoleucine metabolism
Organism: Escherichia coli 174750
32 reactions and 39 genes.

reaction | equation | compartment | EC | gene rule | PMID
(2S)-alpha-Leucine 2,3-aminomutase | L-leucine <-> (3R)-beta-Leucine | cytosol | - | EC174750_RS11225 | -
dihydroxy-acid dehydratase (2,3-dihydroxy-3-methylbutanoate) | (R)-2,3-Dihydroxy-3-methylbutanoate -> 3-methyl-2-oxobutanoate + H2O | cytosol | 4.2.1.9 | 1125634.3.4558.peg | -
3-methyl-2-oxobutanoate synthase | 3-Carboxy-3-hydroxy-4-methylpentanoate + CoA + H+ <-> 3-methyl-2-oxobutanoate + Acetyl-CoA + H2O | cytosol | 2.3.3.13, 4.1.3.12 | 1125634.3.594.peg | -
Valine Transaminase | 2-Oxoglutarate + L-valine <-> 3-methyl-2-oxobutanoate + L-glutamate | cytosol | 2.6.1.42, 2.6.1.6 | 1125634.3.4557_18.peg | -
Valine-pyruvate aminotransferase, reversible | Pyruvate + L-valine <-> 3-methyl-2-oxobutanoate + L-alanine | cytosol | 2.6.1.66 | 1125634.3.4357.peg | -
Isoleucine Transaminase | 2-Oxoglutarate + L-isoleucine <-> 3-methyl-2-oxopentanoate + L-glutamate | cytosol | 2.6.1.42 | 1125634.3.4557_18.peg | -
2-oxoisovalerate dehydrogenase (acylating; 3-methyl-2-oxopentanoate) | 3-methyl-2-oxopentanoate + CoA + NAD+ -> 2-methylbutanoyl-CoA(4-) + CO2 + NADH | cytosol | 1.2.1.25 | - | -
Leucine Transaminase | 2-Oxoglutarate + L-leucine <-> 4-methyl-2-oxopentanoate + L-glutamate | cytosol | 2.6.1.42, 2.6.1.6, 2.6.1.67 | 1125634.3.4557_18.peg | -
2-oxoisovalerate dehydrogenase (acylating; 4-methyl-2-oxopentaoate) | 4-methyl-2-oxopentanoate + CoA + NAD+ <-> CO2 + Isovaleryl-CoA + NADH | cytosol | 1.2.1.25 | - | -
3-Methylbutanoyl-CoA:(acceptor) 2,3-oxidoreductase | FAD + Isovaleryl-CoA <-> 3-methylbut-2-enoyl-CoA(4-) + FADH2 | cytosol | 1.3.8.4 | WP_004019753.1 | -
3 hydroxyisobutyrate dehydrogenase | 3-hydroxy-2-methylpropanoate + NAD+ -> 2-methyl-3-oxopropanoate + H+ + NADH | cytosol | 1.1.1.31 | EC174750_RS02150 or EC174750_RS10820 | -
(2R,3S)-3-methylmalate:NAD+ oxidoreductase | D-erythro-3-Methylmalate + NAD+ -> 2-Oxobutanoate + CO2 + NADH | cytosol | - | 1125634.3.593.peg | -
(S)-2-Aceto-2-hydroxybutanoate pyruvate-lyase (carboxylating) | 2-Oxobutanoate + Hydroxy ethyl Thiamin diphosphate <-> (S)-2-Aceto-2-hydroxybutanoate + Thiamine diphosphate | cytosol | 2.2.1.6 | 1125634.3.4464_7.peg or 1125634.3.4465_6.peg or 1125634.3.4555_6.peg or 1125634.3.4556_7.peg or 1125634.3.597_6.peg or 1125634.3.598_7.peg | -
(S)-2-Aceto-2-hydroxybutanoate isomerase | (S)-2-Aceto-2-hydroxybutanoate <-> (R)-3-Hydroxy-3-methyl-2-oxopentanoate | cytosol | 1.1.1.86, 5.4.99.3 | (EC174750_RS03240 or WP_001300648.1) or (WP_001300648.1 or EC174750_RS03240) | -
(R)-2,3-Dihydroxy-3-methylpentanoate:NADP+ oxidoreductase | (R)-2,3-Dihydroxy-3-methylpentanoate + NADP+ <-> (R)-3-Hydroxy-3-methyl-2-oxopentanoate + H+ + NADPH | cytosol | 1.1.1.86 | (WP_001300648.1 or EC174750_RS03240) or (EC174750_RS03240 or WP_001300648.1) | -
ketol-acid reductoisomerase (2-Acetolactate) | (S)-2-Aceto-2-hydroxybutanoate + H+ + NADPH <-> (R)-2,3-Dihydroxy-3-methylpentanoate + NADP+ | cytosol | 1.1.1.86 | 1125634.3.4561.peg | -
Dihydroxy-acid dehydratase (2,3-dihydroxy-3-methylpentanoate) | (R)-2,3-Dihydroxy-3-methylpentanoate -> 3-methyl-2-oxopentanoate + H2O | cytosol | 4.2.1.9 | 1125634.3.4558.peg | -
pyruvatethiamin diphosphate acetaldehydetransferase | H+ + Pyruvate + Thiamine diphosphate -> CO2 + Hydroxy ethyl Thiamin diphosphate | cytosol | 2.2.1.6 | ((WP_001300383.1 or EC174750_RS03265 or EC174750_RS21485 or EC174750_RS03710 or EC174750_RS0126995) and (EC174750_RS03705 or EC174750_RS21490 or EC174750_RS03270)) or (EC174750_RS21320 or WP_000003820.1) or WP_001387298.1 | -
2-Acetolactate pyruvate-lyase (carboxylating) | (S)-2-Acetolactate + Thiamine diphosphate <-> Hydroxy ethyl Thiamin diphosphate + Pyruvate | cytosol | 2.2.1.6 | 1125634.3.4464_7.peg or 1125634.3.4465_6.peg or 1125634.3.4555_6.peg or 1125634.3.4556_7.peg or 1125634.3.597_6.peg or 1125634.3.598_7.peg | -
acetolactate synthase | H+ + 2 Pyruvate -> (S)-2-Acetolactate + CO2 | cytosol | 2.2.1.6 | WP_001387298.1 | -
(S)-2-Acetolactate isomerase | (S)-2-Acetolactate <-> 2-Oxo-3-hydroxyisovalerate | cytosol | 5.4.99.3, 1.1.1.86 | 1125634.3.4561.peg | -
ketol-acid reductoisomerase (2,3-dihydroxy-3-methylbutanoate) | (R)-2,3-Dihydroxy-3-methylbutanoate + NADP+ <-> 2-Oxo-3-hydroxyisovalerate + H+ + NADPH | cytosol | 1.1.1.86 | 1125634.3.4561.peg | -
ketol-acid reductoisomerase (2,3-dihydroxy-3-methylbutanoate) | (R)-2,3-Dihydroxy-3-methylbutanoate + NADP+ <-> (S)-2-Acetolactate + H+ + NADPH | cytosol | 1.1.1.86 | 1125634.3.4561.peg | -
Lipoamide synthase | S-Acetyldihydrolipoamide + Thiamine diphosphate -> Hydroxy ethyl Thiamin diphosphate + lipoamide | cytosol | 1.2.4.1 | WP_000003820.1 or EC174750_RS21320 | -
3-isopropylmalate dehydrogenase (EC 1.1.1.85) | 3-Carboxy-2-hydroxy-4-methylpentanoate + NAD+ <-> 3-Carboxy-4-methyl-2-oxopentanoate + H+ + NADH | cytosol | 1.1.1.85 | 1125634.3.593.peg | -
2-Oxo-4-methyl-3-carboxypentanoate decarboxylation | 3-Carboxy-4-methyl-2-oxopentanoate + H+ -> 4-methyl-2-oxopentanoate + CO2 | cytosol | 1.1.1.85 | - | -
3-isopropylmalate dehydratase | 3-Carboxy-2-hydroxy-4-methylpentanoate <-> 2-Isopropylmaleate + H2O | cytosol | 4.2.1.33 | 1125634.3.591_16.peg or 1125634.3.592_15.peg | -
2-isopropylmalate hydratase | 2-Isopropylmaleate + H2O <-> 3-Carboxy-3-hydroxy-4-methylpentanoate | cytosol | 4.2.1.33 | 1125634.3.591_16.peg or 1125634.3.592_15.peg | -
2-Methylacetyl-CoA thiolase | 2-methylacetoacetyl-CoA(4-) + CoA -> Acetyl-CoA + Propanoyl-CoA | cytosol | 2.3.1.16 | WP_001530662.1 or EC174750_RS11430 or EC174750_RS10815 or WP_000438725.1 or EC174750_RS02155 | -
Methylmalonyl Coenzyme A Decarboxylase | H+ + (S)-methylmalonyl-CoA(5-) -> CO2 + Propanoyl-CoA | cytosol | 4.1.1.9 | WP_000122080.1 or EC174750_RS07735 | -
(2R,3S)-2-methylmalyl-CoA hydro-lyase (2-methylfumaryl-CoA-forming) | L-erythro-3-Methylmalyl-CoA <-> H2O + H+ + Mesaconyl-CoA | cytosol | - | EC174750_RS10820 or EC174750_RS02150 | -
methylmalonate-semialdehyde dehydrogenase (propanol) | CoA + NAD+ + Propanal -> H+ + NADH + Propanoyl-CoA | cytosol | 1.2.1.27 | EC174750_RS12685 | -

Genes: WP_001300648.1, EC174750_RS03240, 1125634.3.594.peg, 1125634.3.4464_7.peg, 1125634.3.4465_6.peg, 1125634.3.4555_6.peg, 1125634.3.4556_7.peg, 1125634.3.597_6.peg, 1125634.3.598_7.peg, WP_001387298.1, WP_001300383.1, EC174750_RS03265, EC174750_RS21485, EC174750_RS03710, EC174750_RS0126995, EC174750_RS03705, EC174750_RS21490, EC174750_RS03270, EC174750_RS21320, WP_000003820.1, WP_004019753.1, 1125634.3.4561.peg, EC174750_RS11225, 1125634.3.4558.peg, EC174750_RS02150, EC174750_RS10820, 1125634.3.4557_18.peg, 1125634.3.593.peg, 1125634.3.591_16.peg, 1125634.3.592_15.peg, WP_001530662.1, EC174750_RS11430, EC174750_RS10815, WP_000438725.1, EC174750_RS02155, WP_000122080.1, EC174750_RS07735, EC174750_RS12685, 1125634.3.4357.peg